Methionine Biosynthesis in Escherichia coli str. K-12 substr. W3110
Subsystem of Escherichia coli W3110 SEED model (ModelSEED/ProjectNotebooks), a genome-scale metabolic model of Escherichia coli str. K-12 substr. W3110. It holds 18 reactions and 15 genes.

reaction | equation | compartment | EC | gene rule | PMID
5-methyltetrahydrofolate:NAD+ oxidoreductase | NAD + 5-Methyltetrahydrofolate <=> NADH + H+ + 5-10-Methylenetetrahydrofolate | cytosol | 1.5.1.20 | peg.3204 | -
5-methyltetrahydrofolate:NADP+ oxidoreductase | NADP + 5-Methyltetrahydrofolate <=> NADPH + H+ + 5-10-Methylenetetrahydrofolate | cytosol | 1.5.1.20 | peg.3204 | -
L-Homoserine:NADP+ oxidoreductase | NADP + L-Homoserine <=> NADPH + H+ + L-Aspartate4-semialdehyde | cytosol | 1.1.1.3 | (peg.2) or (peg.3205) | -
serine O-acetyltransferase | Acetyl-CoA + L-Serine => CoA + O-Acetyl-L-serine | cytosol | 2.3.1.30 | peg.3520 | -
O3-Acetyl-L-serine acetate-lyase (adding hydrogen sulfide) | H2S + O-Acetyl-L-serine => Acetate + H+ + L-Cysteine | cytosol | 2.5.1.47 | peg.2344 | -
O-Acetyl-L-homoserine succinate-lyase (adding cysteine) | L-Cysteine + O-Acetyl-L-homoserine <=> Acetate + H+ + Cystathionine | cytosol | 2.5.1.49 | peg.3206 | -
cysteine synthase (Thiosulfate) | H2S2O3 + O-Acetyl-L-serine + trdrd <=> Acetate + Sulfite + L-Cysteine + trdox | cytosol | 4.2.99.8 | peg.2344 | -
O-Succinyl-L-homoserine succinate-lyase (adding cysteine) | Succinate + H+ + Cystathionine <=> L-Cysteine + O-Succinyl-L-homoserine | cytosol | 2.5.1.48 | peg.3206 | -
O-Succinyl-L-homoserine succinate-lyase (adding cysteine) | H2O + O-Succinyl-L-homoserine => NH3 + Succinate + H+ + 2-Oxobutyrate | cytosol | 2.5.1.48 | peg.3206 | -
Cystathionine L-homocysteine-lyase (deaminating) | H2O + Cystathionine => NH3 + Pyruvate + Homocysteine | cytosol | 4.4.1.8 | peg.2895 | -
5-Methyltetrahydropteroyltri-L-glutamate:L-homocysteine | Homocysteine + 5-Methyltetrahydropteroyltri-L-glutamate <=> L-Methionine + Tetrahydropteroyltri-L-glutamate | cytosol | 2.1.1.14 | peg.3307 | -
ATP:L-methione S-adenosyltransferase | H2O + ATP + L-Methionine => Phosphate + PPi + S-Adenosyl-L-methionine | cytosol | 2.5.1.6 | peg.2835 | -
S-Adenosyl-L-methionine:L-homocysteine S-methyltransferase | S-Adenosyl-L-methionine + Homocysteine => S-Adenosyl-homocysteine + L-Methionine + H+ | cytosol | 2.1.1.10 | peg.250 | -
S-Adenosyl-L-homocysteine homocysteinylribohydrolase | H2O + S-Adenosyl-homocysteine <=> Adenine + S-Ribosylhomocysteine | cytosol | 3.2.2.9 | peg.156 | -
S-(5-deoxy-D-ribos-5-yl)-L-homocysteine homocysteine-lyase | S-Ribosylhomocysteine <=> Homocysteine + 4-5-dihydroxy-2-3-pentanedione | cytosol | 4.4.1.21 | peg.2595 | -
5-Methyltetrahydrofolate:L-homocysteine S-methyltransferase | Homocysteine + 5-Methyltetrahydrofolate <=> L-Methionine + Tetrahydrofolate | cytosol | 2.1.1.13 | peg.3856 | -
ATP:L-homoserine O-phosphotransferase | ATP + L-Homoserine <=> ADP + O-Phospho-L-homoserine | cytosol | 2.7.1.39 | peg.3 | -
Succinyl-CoA:L-homoserine O-succinyltransferase | Succinyl-CoA + L-Homoserine => CoA + O-Succinyl-L-homoserine | cytosol | 2.3.1.46 | peg.3850 | -